Cardiolipin Biosynthesis CL(18:4(6Z,9Z,12Z,15Z)/16:1(9Z)/16:1(9Z)/18:4(6Z,9Z,12Z,15Z)) (SMP0219273)

Organism: Homo sapiens
Category: Metabolite Pathway / Metabolic

Description:
Cardiolipin (CL) is an important component of the inner mitochondrial membrane where it constitutes about 20% of the total lipid composition. It is essential for the optimal function of numerous enzymes that are involved in mitochondrial energy metabolism (Wikipedia). Cardiolipin biosynthesis occurs mainly in the mitochondria, but there also exists an alternative synthesis route for CDP-diacylglycerol that takes place in the endoplasmic reticulum. This second route may supplement this pathway. All membrane-localized enzymes are coloured dark green in the image. First, dihydroxyacetone phosphate (or glycerone phosphate) from glycolysis is used by the cytosolic enzyme glycerol-3-phosphate dehydrogenase [NAD(+)] to synthesize sn-glycerol 3-phosphate. Second, the mitochondrial outer membrane enzyme glycerol-3-phosphate acyltransferase esterifies an acyl-group to the sn-1 position of sn-glycerol 3-phosphate to form 1-acyl-sn-glycerol 3-phosphate (lysophosphatidic acid or LPA). Third, the enzyme 1-acyl-sn-glycerol-3-phosphate acyltransferase converts LPA into phosphatidic acid (PA or 1,2-diacyl-sn-glycerol 3-phosphate) by esterifying an acyl-group to the sn-2 position of the glycerol backbone. PA is then transferred to the inner mitochondrial membrane to continue cardiolipin synthesis. Fourth, magnesium-dependent phosphatidate cytidylyltransferase catalyzes the conversion of PA into CDP-diacylglycerol. Fifth, CDP-diacylglycerol--glycerol-3-phosphate 3-phosphatidyltransferase synthesizes phosphatidylglycerophosphate (PGP). Sixth, phosphatidylglycerophosphatase and protein-tyrosine phosphatase dephosphorylates PGP to form phosphatidylglycerol (PG). Last, cardiolipin synthase catalyzes the synthesis of cardiolipin by transferring a phosphatidyl group from a second CDP-diacylglycerol to PG. It requires a divalent metal cation cofactor.

Proteins:
Glycerol-3-phosphate dehydrogenase [NAD(+)], cytoplasmic (GPD1, P21695); 1-Acyl-sn-glycerol-3-phosphate acyltransferase epsilon (AGPAT5, Q9NUQ2); Phosphatidate cytidylyltransferase 2 (CDS2, O95674); CDP-diacylglycerol--glycerol-3-phosphate 3-phosphatidyltransferase, mitochondrial (PGS1, Q32NB8); Phosphatidylglycerophosphatase and protein-tyrosine phosphatase 1 (PTPMT1, Q8WUK0); Cardiolipin synthase (CRLS1, Q9UJA2); Glycerol-3-phosphate acyltransferase

Genes in the diagram:
GPAM

Metabolites:
Coenzyme A; Cytidine monophosphate; Cytidine triphosphate; Dihydroxyacetone phosphate; Glycerol 3-phosphate; Hydrogen Ion; LysoPA(18:4(6Z,9Z,12Z,15Z)/0:0); NAD; NADH; PA(18:4(6Z,9Z,12Z,15Z)/16:1(9Z)); Palmitoleyl-CoA; PG(16:0/16:0); Phosphate; Pyrophosphate; Stearidonoyl-CoA; Water

Reactions among these elements:
1. Dihydroxyacetone phosphate + NADH => Glycerol 3-phosphate + NAD; catalysed by Glycerol-3-phosphate dehydrogenase [NAD(+)], cytoplasmic (GPD1)
2. Stearidonoyl-CoA + Glycerol 3-phosphate => Coenzyme A + LysoPA(18:4(6Z,9Z,12Z,15Z)/0:0); catalysed by Glycerol-3-phosphate acyltransferase (GPAM)

References:
PMID 16678169, PMID 21173190, PMID 22409430, PMID 18238778, PMID 16460752, PMID 24549054, PMID 7772607, PMID 14702039, PMID 17974005